sbicolor_plastidial_model_noOrganellar_duplicated (samseaver/omic_amn_mm): Nicotinate and nicotinamide metabolism
Organism: an organism or community that the file does not name
6 reactions and 4 genes.
The model file names no subsystems; reactions are grouped by the subsystem or pathway that their identifiers have in BiGG, VMH, KEGG or MetaCyc, so a group may be only a fragment of its pathway.

1. NAD+ phosphohydrolase (rxn00076_d0), EC 3.6.1.22, 3.6.1.9
   H2O + NAD → AMP + Nicotinamide ribonucleotide + 2 H+  (d0)
   Genes: Sobic.010G030700

2. ATP:NAD+ 2'-phosphotransferase (rxn00077_d0), EC 2.7.1.23
   ATP + NAD → NADP + ADP + H+  (d0)
   Genes: Sobic.005G068700

3. L-aspartate oxidase (rxn00338_d0), EC 1.4.3.16
   O2 + L-Aspartate → Iminoaspartate + H2O2 + H+  (d0)
   Genes: Sobic.004G032400

4. quinolinate synthase (rxn02988_d0_r), EC 2.5.1.72
   Glycerone-phosphate + Iminoaspartate → 2 H2O + Phosphate + Quinolinate  (d0)

5. quinolinate synthase (rxn02988_d0_f), EC 2.5.1.72
   2 H2O + Phosphate + Quinolinate → Glycerone-phosphate + Iminoaspartate  (d0)
   Genes: Sobic.008G089500

6. Nicotinate-nucleotide:pyrophosphate phosphoribosyltransferase (rxn02402_d0), EC 2.4.2.19
   Quinolinate + H+ + PRPP → Nicotinate ribonucleotide + CO2 + PPi  (d0)